Thiamine metabolism - Burkholderia thailandensis 2003015869
KEGG pathway btha00730
Organism: Burkholderia thailandensis 2003015869 (Prokaryotes > Bacteria > Betaproteobacteria > Burkholderia)
Genes are placed on KEGG's reference pathway by orthology. The organism may not use every step.
Class: Metabolism > Metabolism of cofactors and vitamins

[Thiamine salvage pathway, HMP/HET => TMP (module M00899, complete in this genome)]
Step 1: 5-(2-Hydroxyethyl)-4-methylthiazole => 4-Methyl-5-(2-phosphooxyethyl)thiazole. ATP + 5-(2-Hydroxyethyl)-4-methylthiazole <=> ADP + 4-Methyl-5-(2-phosphooxyethyl)thiazole (R04448, EC 2.7.1.50). Catalysed by hydroxyethylthiazole kinase: DR62_3696.
Step 2: New starting compound: 4-Amino-5-hydroxymethyl-2-methylpyrimidine => 4-Amino-2-methyl-5-(phosphooxymethyl)pyrimidine. ATP + 4-Amino-5-hydroxymethyl-2-methylpyrimidine <=> ADP + 4-Amino-2-methyl-5-(phosphooxymethyl)pyrimidine (R03471, EC 2.7.1.49). Catalysed by hydroxymethylpyrimidine/phosphomethylpyrimidine kinase: DR62_3224, DR62_3662, DR62_422.
Step 3: 4-Amino-2-methyl-5-(phosphooxymethyl)pyrimidine => 4-Amino-5-hydroxymethyl-2-methylpyrimidine diphosphate. ATP + 4-Amino-2-methyl-5-(phosphooxymethyl)pyrimidine <=> ADP + 4-Amino-5-hydroxymethyl-2-methylpyrimidine diphosphate (R04509, EC 2.7.4.7). Catalysed by hydroxymethylpyrimidine/phosphomethylpyrimidine kinase: DR62_3224, DR62_3662, DR62_422.
Step 4: 4-Amino-5-hydroxymethyl-2-methylpyrimidine diphosphate + 4-Methyl-5-(2-phosphooxyethyl)thiazole => Thiamin monophosphate. 4-Amino-5-hydroxymethyl-2-methylpyrimidine diphosphate + 4-Methyl-5-(2-phosphooxyethyl)thiazole <=> Diphosphate + Thiamin monophosphate (R03223, EC 2.5.1.3). Catalysed by thiamine-phosphate pyrophosphorylase: DR62_06000.

[Thiamine biosynthesis, prokaryotes, AIR (+ DXP/glycine) => TMP/TPP (module M00895, partly present)]
Step 1: Sulfur-carrier protein => Adenylyl-[sulfur-carrier protein]. Reaction R07459. No gene is listed for this step.
Step 2: Adenylyl-[sulfur-carrier protein] => Thiocarboxy-[sulfur-carrier protein]. Reaction R07461. No gene is listed for this step.
Step 3: New starting compound: Glycine => Iminoglycine. Glycine + Oxygen <=> Iminoglycine + Hydrogen peroxide (R07463, EC 1.4.3.19). Catalysed by glycine oxidase: DR62_912.
Step 4: 1-Deoxy-D-xylulose 5-phosphate + Iminoglycine + Thiocarboxy-[sulfur-carrier protein] => 2-[(2R,5Z)-2-Carboxy-4-methylthiazol-5(2H)-ylidene]ethyl phosphate. 1-Deoxy-D-xylulose 5-phosphate + Iminoglycine + Thiocarboxy-[sulfur-carrier protein] <=> 2-[(2R,5Z)-2-Carboxy-4-methylthiazol-5(2H)-ylidene]ethyl phosphate + Sulfur-carrier protein + 2 H2O (R10247, EC 2.8.1.10). Catalysed by thiazole synthase: DR62_910.
Step 5: 2-[(2R,5Z)-2-Carboxy-4-methylthiazol-5(2H)-ylidene]ethyl phosphate => 2-(2-Carboxy-4-methylthiazol-5-yl)ethyl phosphate. Reaction R09977. No gene is listed for this step.
Step 6: New starting compound: Aminoimidazole ribotide => 4-Amino-2-methyl-5-(phosphooxymethyl)pyrimidine. Aminoimidazole ribotide + S-Adenosyl-L-methionine <=> 4-Amino-2-methyl-5-(phosphooxymethyl)pyrimidine + 5'-Deoxyadenosine + L-Methionine + Formate + CO (R03472, EC 4.1.99.17). Catalysed by phosphomethylpyrimidine synthase: DR62_2400.
Step 7: 4-Amino-2-methyl-5-(phosphooxymethyl)pyrimidine => 4-Amino-5-hydroxymethyl-2-methylpyrimidine diphosphate. Reaction R04509 (DR62_3224, DR62_3662, DR62_422), as in step 3 of module M00899.
Step 8: 4-Amino-5-hydroxymethyl-2-methylpyrimidine diphosphate + 2-(2-Carboxy-4-methylthiazol-5-yl)ethyl phosphate => Thiamin monophosphate. 4-Amino-5-hydroxymethyl-2-methylpyrimidine diphosphate + 2-(2-Carboxy-4-methylthiazol-5-yl)ethyl phosphate <=> Thiamin monophosphate + Diphosphate + CO2 (R10712, EC 2.5.1.3). Catalysed by thiamine-phosphate pyrophosphorylase: DR62_06000.
Step 9: Thiamin monophosphate => Thiamin diphosphate. ATP + Thiamin monophosphate <=> ADP + Thiamin diphosphate (R00617, EC 2.7.4.16). Catalysed by thiamine-monophosphate kinase: DR62_678.

[Further reactions]
- Thiamin monophosphate => Thiamine. Thiamin monophosphate + H2O <=> Thiamine + Orthophosphate (R02135, EC 3.1.3.1, 3.1.3.100). Catalysed by alkaline phosphatase: DR62_1526; ribosome biogenesis GTPase / thiamine phosphate phosphatase: DR62_183.
- Thiamin diphosphate => Thiamin monophosphate. Thiamin diphosphate + H2O <=> Thiamin monophosphate + Orthophosphate (R00615, EC 3.6.1.-). Catalysed by ribosome biogenesis GTPase / thiamine phosphate phosphatase: DR62_183.
- Thiamin diphosphate => Thiamin triphosphate. Thiamin diphosphate + ADP <=> Thiamin triphosphate + AMP (R11319, EC 2.7.4.3). Catalysed by adenylate kinase: DR62_1936.
- Thiamine => 5-(2-Hydroxyethyl)-4-methylthiazole. Thiamine + Pyridine <=> Heteropyrithiamine + 5-(2-Hydroxyethyl)-4-methylthiazole (R02863, EC 2.5.1.2). Catalysed by thiamine pyridinylase: DR62_3661.
- D-Glyceraldehyde 3-phosphate + Pyruvate => 1-Deoxy-D-xylulose 5-phosphate. Pyruvate + D-Glyceraldehyde 3-phosphate <=> 1-Deoxy-D-xylulose 5-phosphate + CO2 (R05636, EC 2.2.1.7). Catalysed by 1-deoxy-D-xylulose-5-phosphate synthase: DR62_5532.
- [Enzyme]-cysteine + L-Cysteine => [Enzyme]-S-sulfanylcysteine. [Enzyme]-cysteine + L-Cysteine <=> [Enzyme]-S-sulfanylcysteine + L-Alanine (R07460, EC 2.8.1.7). Catalysed by cysteine desulfurase: DR62_3334.

[Modules complete in this genome]
- Thiamine salvage pathway, HMP/HET => TMP (M00899)
